Porphyrin and chlorophyll metabolism in Nitrosococcus halophilus Nc 4
Subsystem of KBase model GCF_000024725.1, a genome-scale metabolic model of Nitrosococcus halophilus Nc 4. It holds 21 reactions and 13 genes.
The model file names no subsystems; reactions are grouped by the subsystem or pathway that their identifiers have in BiGG, VMH, KEGG or MetaCyc, so a group may be only a fragment of its pathway.

reaction | equation | compartment | EC | gene rule | PMID
rxn03384_c0: Uroporphyrinogen I carboxy-lyase | 4 H+ + UroporphyrinogenI ⇌ 4 CO2 + CoproporphyrinogenI | cytosol | 4.1.1.37 | NHAL_RS18480 | -
rxn00029_c0: 5-aminolevulinate hydro-lyase (adding 5-aminolevulinate and cyclizing; porphobilinogen-forming) | 2 5-Aminolevulinate → 2 H2O + H+ + Porphobilinogen | cytosol | 4.2.1.24 | NHAL_RS18010 | -
rxn00060_c0: porphobilinogen:(4-[2-carboxyethyl]-3-[carboxymethyl]pyrrol-2-yl)methyltransferase (hydrolysing) | H2O + 4 Porphobilinogen → 4 NH3 + Hydroxymethylbilane | cytosol | 2.5.1.61, 4.3.1.8 | NHAL_RS19090 | -
rxn02264_c0: Hydroxymethylbilane hydro-lyase(cyclizing) | Hydroxymethylbilane ⇌ H2O + UroporphyrinogenIII | cytosol | 4.2.1.75 | NHAL_RS19080 and NHAL_RS19085 | -
rxn02288_c0: Uroporphyrinogen-III carboxy-lyase | 4 H+ + UroporphyrinogenIII ⇌ 4 CO2 + CoproporphyrinogenIII | cytosol | 4.1.1.37 | NHAL_RS18480 | -
rxn02303_c0: Coproporphyrinogen:oxygen oxidoreductase(decarboxylating) | O2 + 2 H+ + CoproporphyrinogenIII ⇌ 2 H2O + 2 CO2 + ProtoporphyrinogenIX | cytosol | 1.3.3.3 | NHAL_RS16810 | -
rxn02304_c0: Protoporphyrinogen-IX:oxygen oxidoreductase | 3 O2 + 2 ProtoporphyrinogenIX → 6 H2O + 2 Protoporphyrin | cytosol | 1.3.3.4 | - | -
rxn00224_c0: protoheme ferro-lyase (protoporphyrin-forming) | Protoporphyrin + Fe2+ ⇌ Heme + 2 H+ | cytosol | 4.99.1.1 | NHAL_RS05190 | -
rxn08707_c0: protoheme IX farnesyltransferase | H2O + Heme + Farnesyldiphosphate ⇌ PPi + H+ + hemeO | cytosol | 2.5.1.- | NHAL_RS00355 | -
rxn01629_c0: (S)-4-Amino-5-oxopentanoate 4,5-aminomutase | 5-Aminolevulinate ⇌ L-Glutamate1-semialdehyde | cytosol | 5.4.3.8 | NHAL_RS18275 | -
rxn06591_c0: L-glutamate-semialdehyde: NADP+ oxidoreductase(L-glutamyl-tRNA(Glu)-forming) | NADPH + H+ + L-Glutamyl-tRNA-Glu ⇌ NADP + L-Glutamate1-semialdehyde + tRNA-Glu | cytosol | 1.2.1.70 | NHAL_RS19050 | -
rxn06937_c0: L-Glutamate:tRNA(Glu) ligase (AMP-forming) | ATP + L-Glutamate + tRNA-Glu → PPi + AMP + H+ + L-Glutamyl-tRNA-Glu | cytosol | 6.1.1.17, 6.1.1.24 | NHAL_RS18750 | -
rxn02056_c0: S-Adenosyl-L-methionine:uroporphyrin-III C-methyltransferase | 2 H+ + Siroheme ⇌ Sirohydrochlorin + Fe2+ | cytosol | 4.99.1.4 | NHAL_RS13025 | -
rxn02774_c0: S-Adenosyl-L-methionine:uroporphyrin-III C-methyltransferase | NAD + Precorrin 2 → NADH + 2 H+ + Sirohydrochlorin | cytosol | 1.3.1.76 | - | -
rxn05029_c0: ATP:cobinamide Cobeta-adenosyltransferase | ATP + H+ + Cobinamide → Triphosphate + Adenosyl cobinamide | cytosol | 2.5.1.17 | - | -
rxn04413_c0: rxn04413 | GTP + Adenosyl cobinamide → GDP + H+ + Adenosyl cobinamide phosphate | cytosol | 2.7.1.156 | - | -
rxn03537_c0: Adenosyl cobinamide phosphate guanyltransferase | GTP + Adenosyl cobinamide phosphate → PPi + H+ + Adenosylcobinamide-GDP | cytosol | 2.7.7.62 | - | -
rxn03538_c0: Adenosylcobalamin 5'-phosphate synthase | alpha-Ribazole + Adenosylcobinamide-GDP → H+ + GMP + Calomide | cytosol | 2.7.8.26 | - | -
rxn02897_c0: Nicotinate-nucleotide:dimethylbenzimidazole phospho-D-ribosyltransferase | Nicotinate ribonucleotide + Dimethylbenzimidazole → H+ + Niacin + alpha-Ribazole 5'-phosphate | cytosol | 2.4.2.21 | - | -
rxn03150_c0: alpha-ribazole 5-phosphate phosphatase | H2O + alpha-Ribazole 5'-phosphate → Phosphate + alpha-Ribazole | cytosol | 3.1.3.73 | NHAL_RS05170 | -
rxn00056_c0: Fe(II):oxygen oxidoreductase | 2 H2O + 4 fe3 → O2 + 4 H+ + 4 Fe2+ | cytosol | 1.16.3.1 | - | -

Genes: NHAL_RS18480, NHAL_RS19090, NHAL_RS19080, NHAL_RS19085, NHAL_RS18750, NHAL_RS18010, NHAL_RS18275, NHAL_RS00355, NHAL_RS05170, NHAL_RS16810, NHAL_RS13025, NHAL_RS19050, NHAL_RS05190